Ubiquinone and other terpenoid-quinone biosynthesis in an organism or community that the file does not name
Subsystem of Model Exported from COBRA Toolbox (emilpaulitz/PCM), a genome-scale metabolic model of an organism or community that the file does not name. It holds 27 reactions and 11 genes.

reaction | equation | compartment | EC | gene rule | PMID
R07500: phytyl-diphosphate:homogentisate phytyltransferase (decarboxylating) | Homogentisate + [PR010401] Phytyl_diphosphate + 5.83112 prot_Q8VWJ1 => Diphosphate, Pyrophosphate + 2-Methyl-6-phytylquinol + CO2, carbon dioxide | chloroplast | 2.5.1.115 | At2g18950 | -
R07501: S-adenosyl-L-methionine:2-methyl-6-phytyl-1,4-benzoquinol C3-methyltransferase | 2-Methyl-6-phytylquinol + S-Adenosylmethionine + 0.150496 prot_Q9LY74 => H+, proton + 2,3-Dimethyl-5-phytylquinol + Adenosylhomocysteine | chloroplast | 2.1.1.295 | At3g63410 | -
R01717_EXP_1: chorismate hydroxymutase | 2 H+, proton + Chorismate + 2.85024 prot_Q9M9V6 => Isochorismate | chloroplast | 5.4.4.2 | At1g18870 | -
R01717_REV_EXP_1: chorismate hydroxymutase (reversible) | Isochorismate + 9.62747 prot_Q9M9V6 => 2 H+, proton + Chorismate | chloroplast | 5.4.4.2 | At1g18870 | -
R01717_EXP_2: chorismate hydroxymutase | 2 H+, proton + Chorismate + 2.85887 prot_Q9S7H8 => Isochorismate | chloroplast | 5.4.4.2 | At1g74710 | -
R01717_REV_EXP_2: chorismate hydroxymutase (reversible) | Isochorismate + 9.65664 prot_Q9S7H8 => 2 H+, proton + Chorismate | chloroplast | 5.4.4.2 | At1g74710 | -
R03816: NADH:phylloquinone oxidoreductase | Nicotinamide adenine dinucleotide - reduced + H+, proton + Phylloquinone + 0.448082 prot_standard => Phylloquinol + Nicotinamide adenine dinucleotide | chloroplast | 1.6.5.2 | - | -
R04994_REV: S-adenosyl-L-methionine:2-phytyl-1,4-naphthoquinol C-methyltransferase (reversible) | H+, proton + Phylloquinol + Adenosylhomocysteine + 18.3403 prot_Q3ED65 => Demethylphylloquinol + S-Adenosylmethionine | chloroplast | 2.1.1.329 | At1g23360 | -
R04994: S-adenosyl-L-methionine:2-phytyl-1,4-naphthoquinol C-methyltransferase | Demethylphylloquinol + S-Adenosylmethionine + 18.3403 prot_Q3ED65 => H+, proton + Phylloquinol + Adenosylhomocysteine | chloroplast | 2.1.1.329 | At1g23360 | -
R04030: O-succinylbenzoate:CoA ligase (AMP-forming) | Adenosine 5-triphosphate + 3 H+, proton + 2-Succinylbenzoate + Coenzyme A + 6.56457 prot_Q8VYJ1 => Adenosine 5-monophosphate + Diphosphate, Pyrophosphate + 2-Succinylbenzoyl-CoA | chloroplast | 6.2.1.26 | At1g30520 | -
R07263: 4-(2-carboxyphenyl)-4-oxobutanoyl-CoA dehydratase (cyclizing) | 2-Succinylbenzoyl-CoA + 0.448082 prot_standard => H2O, water + 1,4-Dihydroxy-2-naphthoyl-CoA | chloroplast | 4.1.3.36 | - | -
R07501_REV: S-adenosyl-L-methionine:2-methyl-6-phytyl-1,4-benzoquinol C3-methyltransferase (reversible) | H+, proton + 2,3-Dimethyl-5-phytylquinol + Adenosylhomocysteine + 0.194986 prot_Q9LY74 => 2-Methyl-6-phytylquinol + S-Adenosylmethionine | chloroplast | 2.1.1.295 | At3g63410 | -
R07503: delta-tocopherol lyase (decyclizing) | 2-Methyl-6-phytylquinol + 0.625611 prot_Q94FY7 => delta-Tocopherol | chloroplast | 5.5.1.24 | At4g32770 | -
R07503_REV: delta-tocopherol lyase (decyclizing) (reversible) | delta-Tocopherol + 0.754851 prot_Q94FY7 => 2-Methyl-6-phytylquinol | chloroplast | 5.5.1.24 | At4g32770 | -
R07504: S-adenosyl-L-methionine:delta-tocopherol 5-O-methyltransferase | delta-Tocopherol + S-Adenosylmethionine + 352546 prot_Q9ZSK1 => H+, proton + beta-Tocopherol + Adenosylhomocysteine | chloroplast | 2.1.1.95 | At1g64970 | -
R08165: 2-succinyl-5-enolpyruvyl-6-hydroxy-3-cyclohexene-1-carboxylate synthase | alpha-Ketoglutarate, 2-Oxoglutarate + 2 H+, proton + Isochorismate + 1056.57 prot_Q15KI9 => 2-Succinyl-5-enolpyruvyl-6-hydroxy-3-cyclohexene-1-carboxylate + CO2, carbon dioxide | chloroplast | 2.2.1.9 | At1g68890/At1g68900 | -
R08166: 2-succinyl-6-hydroxy-2,4-cyclohexadiene-1-carboxylate synthase | 2-Succinyl-5-enolpyruvyl-6-hydroxy-3-cyclohexene-1-carboxylate + 0.316337 prot_Q15KI9 => Pyruvate + H+, proton + (1R,6R)-6-Hydroxy-2-succinylcyclohexa-2,4-diene-1-carboxylate | chloroplast | 4.2.99.20 | At1g68890/At1g68900 | -
R10710_REV: S-adenosyl-L-methionine:6-geranylgeranyl-2-methylbenzene-1,4-diol C3-methyltransferase (reversible) | H+, proton + 6-Geranylgeranyl-2,3-dimethylbenzene-1,4-diol + Adenosylhomocysteine + 0.136487 prot_Q9LY74 => 6-Geranylgeranyl-2-methylbenzene-1,4-diol + S-Adenosylmethionine | chloroplast | 2.1.1.295 | At3g63410 | -
R10710: S-adenosyl-L-methionine:6-geranylgeranyl-2-methylbenzene-1,4-diol C3-methyltransferase | 6-Geranylgeranyl-2-methylbenzene-1,4-diol + S-Adenosylmethionine + 0.150496 prot_Q9LY74 => H+, proton + 6-Geranylgeranyl-2,3-dimethylbenzene-1,4-diol + Adenosylhomocysteine | chloroplast | 2.1.1.295 | At3g63410 | -
R11061: NADPH:demethylphylloquinone oxidoreductase | Nicotinamide adenine dinucleotide phosphate - reduced + H+, proton + 2-Phytyl-1,4-naphthoquinone + 1.78686 prot_Q8GXR9 => Nicotinamide adenine dinucleotide phosphate + Demethylphylloquinol | chloroplast | 1.6.5.12 | At5g08740 | -
R11061_REV: NADPH:demethylphylloquinone oxidoreductase (reversible) | Nicotinamide adenine dinucleotide phosphate + Demethylphylloquinol + 3.08091 prot_Q8GXR9 => Nicotinamide adenine dinucleotide phosphate - reduced + H+, proton + 2-Phytyl-1,4-naphthoquinone | chloroplast | 1.6.5.12 | At5g08740 | -
R07236: S-adenosyl-L-methionine:gamma-tocopherol 5-O-methyltransferase | gamma-Tocopherol + S-Adenosylmethionine + 3525.46 prot_Q9ZSK1 => H+, proton + alpha-Tocopherol + Adenosylhomocysteine | chloroplast | 2.1.1.95 | At1g64970 | -
R04031: (1R,6R)-6-hydroxy-2-succinylcyclohexa-2,4-diene-1-carboxylate hydrolyase (2-succinylbenzoate-forming) | (1R,6R)-6-Hydroxy-2-succinylcyclohexa-2,4-diene-1-carboxylate + 0.433019 prot_Q15KI9 => H2O, water + 2-Succinylbenzoate | chloroplast | 4.2.1.113 | At1g68890/At1g68900 | -
R07502: gamma-tocopherol lyase (decyclizing) | 2,3-Dimethyl-5-phytylquinol + 0.506237 prot_Q94FY7 => gamma-Tocopherol | chloroplast | 5.5.1.24 | At4g32770 | -
R07502_REV: gamma-tocopherol lyase (decyclizing) (reversible) | gamma-Tocopherol + 0.677927 prot_Q94FY7 => 2,3-Dimethyl-5-phytylquinol | chloroplast | 5.5.1.24 | At4g32770 | -
R10708: geranylgeranyl-diphosphate:homogentisate geranylgeranyltransferase | Geranylgeranyl_diphosphate + Homogentisate + 0.448082 prot_standard => Diphosphate, Pyrophosphate + 6-Geranylgeranyl-2-methylbenzene-1,4-diol + CO2, carbon dioxide | chloroplast | 2.5.1.116 | - | -
R12255: phytyl-diphosphate:2-carboxy-1,4-naphthoquinone phytyltransferase | [PR010401] Phytyl_diphosphate + 2-Carboxy-1,4-naphthoquinone + 0.865382 prot_Q0WUA3 => Diphosphate, Pyrophosphate + 2-Phytyl-1,4-naphthoquinone + CO2, carbon dioxide | chloroplast | 2.5.1.130 | At1g60600 | -

Genes: At1g18870, At1g74710, At1g30520, At1g68890/At1g68900, At1g23360, At1g64970, At2g18950, At3g63410, At4g32770, At5g08740, At1g60600